One subsystem of SRR9222463.asm1 (Gibbons-Lab/2021_microbiome_course_data), a genome-scale metabolic model of an organism or community that the file does not name: 4 reactions and 4 genes.
The model file names no subsystems; reactions are grouped by the subsystem or pathway that their identifiers have in BiGG, VMH, KEGG or MetaCyc, so a group may be only a fragment of its pathway.

1. Geranylgeranyltranstransferase, EC 2.5.1.81
   Geranylgeranyl diphosphate + Isopentenyl diphosphate => All trans Pentaprenyl diphosphate + Diphosphate  (cytosol)
   Genes: k79_12_2 or k79_50_51 or k79_94_47

2. Trans pentaprenyltranstransferase, EC 2.5.1.-
   Isopentenyl diphosphate + All trans Pentaprenyl diphosphate => All trans Hexaprenyl diphosphate + Diphosphate  (cytosol)
   Genes: k79_12_2 or k79_50_51

3. MECDPDH4E
   2-C-methyl-D-erythritol 2,4-cyclodiphosphate + Reduced ferredoxin + H+ <=> Oxidized ferredoxin + 1-hydroxy-2-methyl-2-(E)-butenyl 4-diphosphate + H2O  (cytosol)
   Genes: k79_177_59

4. 2C-methyl-D-erythritol 2,4 cyclodiphosphate dehydratase
   2-C-methyl-D-erythritol 2,4-cyclodiphosphate + NADPH => 1-hydroxy-2-methyl-2-(E)-butenyl 4-diphosphate + H2O + NADP+  (cytosol)
   Genes: k79_177_59

Subsystem: Terpenoid backbone biosynthesis